One subsystem of blankName (saracardoso/Metabolic_Models), a genome-scale metabolic model of Homo sapiens: 74 reactions and 66 genes.

1. MAR00453, EC 1.1.1.1, 1.1.1.2, 1.1.1.21, 1.1.1.72
   glyceraldehyde + H+ + NADPH ⇌ glycerol + NADP+  (cytosol)
   Genes: AKR1B1 or AKR1A1 or ADH6 or ADH1A or ADH7 or ADH1B or ADH5 or AKR1B10 or ADH4 or ADH1C
   Evidence: PMID 11716357, 6753936, 6815419, 8916913, 9693960

2. MAR00456, EC 1.2.1.3
   glyceraldehyde + H2O + NAD+ → glycerate + 2 H+ + NADH  (cytosol)
   Genes: ALDH3A2 or ALDH2 or ALDH1B1 or ALDH9A1 or ALDH7A1
   Evidence: PMID 12705826, 170276, 6189823, 6285247, 8155713 Closed in the default model.

3. MAR00458, EC 1.1.1.1, 1.1.1.2, 1.1.1.21, 1.1.1.72
   glycerol + NADP+ → glyceraldehyde + H+ + NADPH  (mitochondria)
   Genes: AKR1B1 or AKR1A1 or ADH6 or ADH1A or ADH7 or ADH1B or ADH5 or AKR1B10 or ADH4 or ADH1C
   Evidence: PMID 11716357, 6753936, 6815419, 8916913, 9693960

4. MAR00459, EC 1.2.1.3
   glyceraldehyde + H2O + NAD+ → glycerate + 2 H+ + NADH  (mitochondria)
   Genes: ALDH3A2 or ALDH2 or ALDH1B1 or ALDH9A1 or ALDH7A1
   Evidence: PMID 12705826, 170276, 6189823, 6285247, 8155713

5. MAR00486, EC 2.3.1.15
   lauroyl-CoA + sn-glycerol-3-phosphate → 1-acylglycerol-3P-laur + CoA  (cytosol)
   Genes: GPAM or GPAT3 or GPAT4 or GPAT2
   Evidence: PMID 12573444, 17170135, 17389595 Closed in the default model.

6. MAR00487, EC 2.3.1.15
   sn-glycerol-3-phosphate + tridecanoyl-CoA → 1-acylglycerol-3P-tridec + CoA  (cytosol)
   Genes: GPAM or GPAT3 or GPAT4 or GPAT2
   Evidence: PMID 12573444, 17170135, 17389595 Closed in the default model.

7. MAR00488, EC 2.3.1.15
   myristoyl-CoA + sn-glycerol-3-phosphate → 1-acylglycerol-3P-myrist + CoA  (cytosol)
   Genes: GPAM or GPAT3 or GPAT4 or GPAT2
   Evidence: PMID 12573444, 17170135, 17389595 Closed in the default model.

8. MAR00489, EC 2.3.1.15
   (9E)-tetradecenoyl-CoA + sn-glycerol-3-phosphate → 1-acylglycerol-3P-9-tetrade + CoA  (cytosol)
   Genes: GPAM or GPAT3 or GPAT4 or GPAT2
   Evidence: PMID 12573444, 17170135, 17389595 Closed in the default model.

9. MAR00490, EC 2.3.1.15
   (7Z)-tetradecenoyl-CoA + sn-glycerol-3-phosphate → 1-acylglycerol-3P-7-tetrade + CoA  (cytosol)
   Genes: GPAM or GPAT3 or GPAT4 or GPAT2
   Evidence: PMID 12573444, 17170135, 17389595 Closed in the default model.

10. MAR00491, EC 2.3.1.15
   5-tetradecenoyl-CoA + sn-glycerol-3-phosphate → 1-acylglycerol-3P-5-tetrade + CoA  (cytosol)
   Genes: GPAM or GPAT3 or GPAT4 or GPAT2
   Evidence: PMID 12573444, 17170135, 17389595 Closed in the default model.

11. MAR00492, EC 2.3.1.15
   pentadecanoyl-CoA + sn-glycerol-3-phosphate → 1-acylglycerol-3P-pentade + CoA  (cytosol)
   Genes: GPAM or GPAT3 or GPAT4 or GPAT2
   Evidence: PMID 12573444, 17170135, 17389595 Closed in the default model.

12. MAR00493, EC 2.3.1.15
   palmitoyl-CoA + sn-glycerol-3-phosphate → 1-acylglycerol-3P-palm + CoA  (cytosol)
   Genes: GPAM or GPAT3 or GPAT4 or GPAT2
   Evidence: PMID 12573444, 17170135, 17389595 Closed in the default model.

13. MAR00494, EC 2.3.1.15
   palmitoleoyl-CoA + sn-glycerol-3-phosphate → 1-acylglycerol-3P-palmn + CoA  (cytosol)
   Genes: GPAM or GPAT3 or GPAT4 or GPAT2
   Evidence: PMID 12573444, 17170135, 17389595 Closed in the default model.

14. MAR00495, EC 2.3.1.15
   7-hexadecenoyl-CoA + sn-glycerol-3-phosphate → 1-acylglycerol-3P-7-hexade + CoA  (cytosol)
   Genes: GPAM or GPAT3 or GPAT4 or GPAT2
   Evidence: PMID 12573444, 17170135, 17389595 Closed in the default model.

15. MAR00496, EC 2.3.1.15
   heptadecanoyl-CoA + sn-glycerol-3-phosphate → 1-acylglycerol-3P-heptade + CoA  (cytosol)
   Genes: GPAM or GPAT3 or GPAT4 or GPAT2
   Evidence: PMID 12573444, 17170135, 17389595 Closed in the default model.

16. MAR00497, EC 2.3.1.15
   (10Z)-heptadecenoyl-CoA + sn-glycerol-3-phosphate → 1-acylglycerol-3P-10-heptade + CoA  (cytosol)
   Genes: GPAM or GPAT3 or GPAT4 or GPAT2
   Evidence: PMID 12573444, 17170135, 17389595 Closed in the default model.

17. MAR00498, EC 2.3.1.15
   9-heptadecenoyl-CoA + sn-glycerol-3-phosphate → 1-acylglycerol-3P-9-heptade + CoA  (cytosol)
   Genes: GPAM or GPAT3 or GPAT4 or GPAT2
   Evidence: PMID 12573444, 17170135, 17389595 Closed in the default model.

18. MAR00499, EC 2.3.1.15
   sn-glycerol-3-phosphate + stearoyl-CoA → 1-acylglycerol-3P-stea + CoA  (cytosol)
   Genes: GPAM or GPAT3 or GPAT4 or GPAT2
   Evidence: PMID 12573444, 17170135, 17389595 Closed in the default model.

19. MAR00500, EC 2.3.1.15
   (13Z)-octadecenoyl-CoA + sn-glycerol-3-phosphate → 1-acylglycerol-3P-13-octade + CoA  (cytosol)
   Genes: GPAM or GPAT3 or GPAT4 or GPAT2
   Evidence: PMID 12573444, 17170135, 17389595 Closed in the default model.

20. MAR00501, EC 2.3.1.15
   cis-vaccenoyl-CoA + sn-glycerol-3-phosphate → 1-acylglycerol-3P-cis-vac + CoA  (cytosol)
   Genes: GPAM or GPAT3 or GPAT4 or GPAT2
   Evidence: PMID 12573444, 17170135, 17389595 Closed in the default model.

21. MAR00502, EC 2.3.1.15
   oleoyl-CoA + sn-glycerol-3-phosphate → 1-acylglycerol-3P-ol + CoA  (cytosol)
   Genes: GPAM or GPAT3 or GPAT4 or GPAT2
   Evidence: PMID 12573444, 17170135, 17389595 Closed in the default model.

22. MAR00503, EC 2.3.1.15
   (9E)-octadecenoyl-CoA + sn-glycerol-3-phosphate → 1-acylglycerol-3P-9-octade + CoA  (cytosol)
   Genes: GPAM or GPAT3 or GPAT4 or GPAT2
   Evidence: PMID 12573444, 17170135, 17389595 Closed in the default model.

23. MAR00504, EC 2.3.1.15
   (7Z)-octadecenoyl-CoA + sn-glycerol-3-phosphate → 1-acylglycerol-3P-7-octade + CoA  (cytosol)
   Genes: GPAM or GPAT3 or GPAT4 or GPAT2
   Evidence: PMID 12573444, 17170135, 17389595 Closed in the default model.

24. MAR00505, EC 2.3.1.15
   (6Z,9Z)-octadecadienoyl-CoA + sn-glycerol-3-phosphate → 1-acylglycerol-3P-6,9-octa + CoA  (cytosol)
   Genes: GPAM or GPAT3 or GPAT4 or GPAT2
   Evidence: PMID 12573444, 17170135, 17389595 Closed in the default model.

25. MAR00506, EC 2.3.1.15
   nonadecanoyl-CoA + sn-glycerol-3-phosphate → 1-acylglycerol-3P-nanode + CoA  (cytosol)
   Genes: GPAM or GPAT3 or GPAT4 or GPAT2 Closed in the default model.

26. MAR00507, EC 2.3.1.15
   eicosanoyl-CoA + sn-glycerol-3-phosphate → 1-acylglycerol-3P-eico + CoA  (cytosol)
   Genes: GPAM or GPAT3 or GPAT4 or GPAT2
   Evidence: PMID 12573444, 17170135, 17389595 Closed in the default model.

27. MAR00508, EC 2.3.1.15
   (13Z)-eicosenoyl-CoA + sn-glycerol-3-phosphate → 1-acylglycerol-3P-13-eicose + CoA  (cytosol)
   Genes: GPAM or GPAT3 or GPAT4 or GPAT2
   Evidence: PMID 12573444, 17170135, 17389595 Closed in the default model.

28. MAR00509, EC 2.3.1.15
   (11Z)-eicosenoyl-CoA + sn-glycerol-3-phosphate → 1-acylglycerol-3P-11-eico + CoA  (cytosol)
   Genes: GPAM or GPAT3 or GPAT4 or GPAT2
   Evidence: PMID 12573444, 17170135, 17389595 Closed in the default model.

29. MAR00510, EC 2.3.1.15
   9-eicosenoyl-CoA + sn-glycerol-3-phosphate → 1-acylglycerol-3P-9-eicose + CoA  (cytosol)
   Genes: GPAM or GPAT3 or GPAT4 or GPAT2
   Evidence: PMID 12573444, 17170135, 17389595 Closed in the default model.

30. MAR00511, EC 2.3.1.15
   (8Z,11Z)-eicosadienoyl-CoA + sn-glycerol-3-phosphate → 1-acylglycerol-3P-8,11-eico + CoA  (cytosol)
   Genes: GPAM or GPAT3 or GPAT4 or GPAT2
   Evidence: PMID 12573444, 17170135, 17389595 Closed in the default model.

31. MAR00512, EC 2.3.1.15
   (5Z,8Z,11Z)-eicosatrienoyl-CoA + sn-glycerol-3-phosphate → 1-acylglycerol-3P-5,8,11-eico + CoA  (cytosol)
   Genes: GPAM or GPAT3 or GPAT4 or GPAT2
   Evidence: PMID 12573444, 17170135, 17389595 Closed in the default model.

32. MAR00513, EC 2.3.1.15
   heneicosanoyl-CoA + sn-glycerol-3-phosphate → 1-acylglycerol-3P-heneico + CoA  (cytosol)
   Genes: GPAM or GPAT3 or GPAT4 or GPAT2 Closed in the default model.

33. MAR00514, EC 2.3.1.15
   docosanoyl-CoA + sn-glycerol-3-phosphate → 1-acylglycerol-3P-docosa + CoA  (cytosol)
   Genes: GPAM or GPAT3 or GPAT4 or GPAT2
   Evidence: PMID 12573444, 17170135, 17389595 Closed in the default model.

34. MAR00515, EC 2.3.1.15
   (13Z)-docosenoyl-CoA + sn-glycerol-3-phosphate → 1-acylglycerol-3P-13-docose + CoA  (cytosol)
   Genes: GPAM or GPAT3 or GPAT4 or GPAT2
   Evidence: PMID 12573444, 17170135, 17389595 Closed in the default model.

35. MAR00516, EC 2.3.1.15
   (11Z)-docosenoyl-CoA + sn-glycerol-3-phosphate → 1-acylglycerol-3P-11-docose + CoA  (cytosol)
   Genes: GPAM or GPAT3 or GPAT4 or GPAT2
   Evidence: PMID 12573444, 17170135, 17389595 Closed in the default model.

36. MAR00517, EC 2.3.1.15
   sn-glycerol-3-phosphate + tricosanoyl-CoA → 1-acylglycerol-3P-trico + CoA  (cytosol)
   Genes: GPAM or GPAT3 or GPAT4 or GPAT2
   Evidence: PMID 12573444, 17170135, 17389595 Closed in the default model.

37. MAR00518, EC 2.3.1.15
   sn-glycerol-3-phosphate + tetracosanoyl-CoA → 1-acylglycerol-3P-tetraco + CoA  (cytosol)
   Genes: GPAM or GPAT3 or GPAT4 or GPAT2
   Evidence: PMID 12573444, 17170135, 17389595 Closed in the default model.

38. MAR00519, EC 2.3.1.15
   (15Z)-tetracosenoyl-CoA + sn-glycerol-3-phosphate → 1-acylglycerol-3P-15-tetra + CoA  (cytosol)
   Genes: GPAM or GPAT3 or GPAT4 or GPAT2
   Evidence: PMID 12573444, 17170135, 17389595 Closed in the default model.

39. MAR00520, EC 2.3.1.15
   hexacosanoyl-CoA + sn-glycerol-3-phosphate → 1-acylglycerol-3P-hexacosa + CoA  (cytosol)
   Genes: GPAM or GPAT3 or GPAT4 or GPAT2
   Evidence: PMID 12573444, 17170135, 17389595 Closed in the default model.

40. MAR00521, EC 2.3.1.15
   hexacosenoyl-CoA + sn-glycerol-3-phosphate → 1-acylglycerol-3P-hexecose + CoA  (cytosol)
   Genes: GPAM or GPAT3 or GPAT4 or GPAT2
   Evidence: PMID 12573444, 17170135, 17389595 Closed in the default model.

41. MAR00522, EC 2.3.1.15
   linolenoyl-CoA + sn-glycerol-3-phosphate → 1-acylglycerol-3P-linolen + CoA  (cytosol)
   Genes: GPAM or GPAT3 or GPAT4 or GPAT2
   Evidence: PMID 12573444, 17170135, 17389595 Closed in the default model.

42. MAR00523, EC 2.3.1.15
   (6Z,9Z,12Z,15Z)-octadecatetraenoyl-CoA + sn-glycerol-3-phosphate → 1-acylglycerol-3P-6,9,12,15-octa + CoA  (cytosol)
   Genes: GPAM or GPAT3 or GPAT4 or GPAT2
   Evidence: PMID 12573444, 17170135, 17389595 Closed in the default model.

43. MAR00524, EC 2.3.1.15
   (8Z,11Z,14Z,17Z)-eicosatetraenoyl-CoA + sn-glycerol-3-phosphate → 1-acylglycerol-3P-8,11,14,17-eico + CoA  (cytosol)
   Genes: GPAM or GPAT3 or GPAT4 or GPAT2
   Evidence: PMID 12573444, 17170135, 17389595 Closed in the default model.

44. MAR00525, EC 2.3.1.15
   (5Z,8Z,11Z,14Z,17Z)-eicosapentaenoyl-CoA + sn-glycerol-3-phosphate → 1-acylglycerol-3P-5,8,11,14,17-eico + CoA  (cytosol)
   Genes: GPAM or GPAT3 or GPAT4 or GPAT2
   Evidence: PMID 12573444, 17170135, 17389595 Closed in the default model.

45. MAR00526, EC 2.3.1.15
   (7Z,10Z,13Z,16Z,19Z)-docosapentaenoyl-CoA + sn-glycerol-3-phosphate → 1-acylglycerol-3P-7,10,13,16,19-docosa + CoA  (cytosol)
   Genes: GPAM or GPAT3 or GPAT4 or GPAT2
   Evidence: PMID 12573444, 17170135, 17389595 Closed in the default model.

46. MAR00527, EC 2.3.1.15
   (9Z,12Z,15Z,18Z,21Z)-tetracosapentaenoyl-CoA + sn-glycerol-3-phosphate → 1-acylglycerol-3P-9,12,15,18,21-tetra + CoA  (cytosol)
   Genes: GPAM or GPAT3 or GPAT4 or GPAT2
   Evidence: PMID 12573444, 17170135, 17389595 Closed in the default model.

47. MAR00528, EC 2.3.1.15
   (6Z,9Z,12Z,15Z,18Z,21Z)-tetracosahexaenoyl-CoA + sn-glycerol-3-phosphate → 1-acylglycerol-3P-6,9,12,15,18,21-tetra + CoA  (cytosol)
   Genes: GPAM or GPAT3 or GPAT4 or GPAT2
   Evidence: PMID 12573444, 17170135, 17389595 Closed in the default model.

48. MAR00529, EC 2.3.1.15
   (4Z,7Z,10Z,13Z,16Z,19Z)-docosahexaenoyl-CoA + sn-glycerol-3-phosphate → 1-acylglycerol-3P-4,7,10,13,16,19-doco + CoA  (cytosol)
   Genes: GPAM or GPAT3 or GPAT4 or GPAT2
   Evidence: PMID 12573444, 17170135, 17389595 Closed in the default model.

49. MAR00530, EC 2.3.1.15
   (11Z,14Z,17Z)-eicosatrienoyl-CoA + sn-glycerol-3-phosphate → 1-acylglycerol-3P-11,14,17-eico + CoA  (cytosol)
   Genes: GPAM or GPAT3 or GPAT4 or GPAT2
   Evidence: PMID 12573444, 17170135, 17389595 Closed in the default model.

50. MAR00531, EC 2.3.1.15
   13,16,19-docosatrienoyl-CoA + sn-glycerol-3-phosphate → 1-acylglycerol-3P-13,16,19-doco + CoA  (cytosol)
   Genes: GPAM or GPAT3 or GPAT4 or GPAT2
   Evidence: PMID 12573444, 17170135, 17389595 Closed in the default model.

51. MAR00532, EC 2.3.1.15
   10,13,16,19-docosatetraenoyl-CoA + sn-glycerol-3-phosphate → 1-acylglycerol-3P-10,13,16,19-doco + CoA  (cytosol)
   Genes: GPAM or GPAT3 or GPAT4 or GPAT2
   Evidence: PMID 12573444, 17170135, 17389595 Closed in the default model.

52. MAR00533, EC 2.3.1.15
   12,15,18,21-tetracosatetraenoyl-CoA + sn-glycerol-3-phosphate → 1-acylglycerol-3P-12,15,18,21-tetra + CoA  (cytosol)
   Genes: GPAM or GPAT3 or GPAT4 or GPAT2
   Evidence: PMID 12573444, 17170135, 17389595 Closed in the default model.

53. MAR00534, EC 2.3.1.15
   linoleoyl-CoA + sn-glycerol-3-phosphate → 1-acylglycerol-3P-lin + CoA  (cytosol)
   Genes: GPAM or GPAT3 or GPAT4 or GPAT2
   Evidence: PMID 12573444, 17170135, 17389595 Closed in the default model.

54. MAR00535, EC 2.3.1.15
   gamma-linolenoyl-CoA + sn-glycerol-3-phosphate → 1-acylglycerol-3P-gamma-lin + CoA  (cytosol)
   Genes: GPAM or GPAT3 or GPAT4 or GPAT2
   Evidence: PMID 12573444, 17170135, 17389595 Closed in the default model.

55. MAR00536, EC 2.3.1.15
   dihomo-gamma-linolenoyl-CoA + sn-glycerol-3-phosphate → 1-acylglycerol-3P-dihomo-gamma + CoA  (cytosol)
   Genes: GPAM or GPAT3 or GPAT4 or GPAT2
   Evidence: PMID 12573444, 17170135, 17389595 Closed in the default model.

56. MAR00537, EC 2.3.1.15
   arachidonyl-CoA + sn-glycerol-3-phosphate → 1-acylglycerol-3P-arach + CoA  (cytosol)
   Genes: GPAM or GPAT3 or GPAT4 or GPAT2
   Evidence: PMID 12573444, 17170135, 17389595 Closed in the default model.

57. MAR00538, EC 2.3.1.15
   (7Z,10Z,13Z,16Z)-docosatetraenoyl-CoA + sn-glycerol-3-phosphate → 1-acylglycerol-3P-7,10,13,16-docosa + CoA  (cytosol)
   Genes: GPAM or GPAT3 or GPAT4 or GPAT2
   Evidence: PMID 12573444, 17170135, 17389595 Closed in the default model.

58. MAR00539, EC 2.3.1.15
   (9Z,12Z,15Z,18Z)-tetracosatetraenoyl-CoA + sn-glycerol-3-phosphate → 1-acylglycerol-3P-9,12,15,18-tetraco + CoA  (cytosol)
   Genes: GPAM or GPAT3 or GPAT4 or GPAT2
   Evidence: PMID 12573444, 17170135, 17389595 Closed in the default model.

59. MAR00540, EC 2.3.1.15
   (6Z,9Z,12Z,15Z,18Z)-tetracosapentaenoyl-CoA + sn-glycerol-3-phosphate → 1-acylglycerol-3P-6,9,12,15,18-tetraco + CoA  (cytosol)
   Genes: GPAM or GPAT3 or GPAT4 or GPAT2
   Evidence: PMID 12573444, 17170135, 17389595 Closed in the default model.

60. MAR00541, EC 2.3.1.15
   (4Z,7Z,10Z,13Z,16Z)-docosapentaenoyl-CoA + sn-glycerol-3-phosphate → 1-acylglycerol-3P-4,7,10,13,16-docosa + CoA  (cytosol)
   Genes: GPAM or GPAT3 or GPAT4 or GPAT2
   Evidence: PMID 12573444, 17170135, 17389595 Closed in the default model.

61. MAR00542, EC 2.3.1.15
   (11Z,14Z)-eicosadienoyl-CoA + sn-glycerol-3-phosphate → 1-acylglycerol-3P-11,14-eicosa + CoA  (cytosol)
   Genes: GPAM or GPAT3 or GPAT4 or GPAT2
   Evidence: PMID 12573444, 17170135, 17389595 Closed in the default model.

62. MAR00543, EC 2.3.1.15
   (13Z,16Z)-docosadienoyl-CoA + sn-glycerol-3-phosphate → 1-acylglycerol-3P-13,16-docosa + CoA  (cytosol)
   Genes: GPAM or GPAT3 or GPAT4 or GPAT2
   Evidence: PMID 12573444, 17170135, 17389595 Closed in the default model.

63. MAR00544, EC 2.3.1.15
   10,13,16-docosatrienoyl-CoA + sn-glycerol-3-phosphate → 1-acylglycerol-3P-10,13,16-docosa + CoA  (cytosol)
   Genes: GPAM or GPAT3 or GPAT4 or GPAT2
   Evidence: PMID 12573444, 17170135, 17389595 Closed in the default model.

64. MAR00673, EC 2.7.1.94
   1-acylglycerol-LD-TG1 pool + ATP → ADP + H+ + 1-acylglycerol-3P pool  (cytosol)
   Genes: AGK Closed in the default model.

65. MAR00588, EC 2.3.1.51
   1-acylglycerol-3P pool + acyl-CoA pool → CoA + phosphatidate-LD-TAG pool  (cytosol)
   Genes: ABHD5 or AGPAT4 or MBOAT2 or AGPAT5 or AGPAT3 or AGPAT2 or MBOAT1 or LCLAT1 or AGPAT1
   Evidence: PMID 16620771

66. MAR00596, EC 3.1.3.4
   H2O + phosphatidate-LD-TAG pool → 1,2-diacylglycerol-LD-TAG pool + Pi  (cytosol)
   Genes: PLPP1 or LPIN2 or PLPPR2 or PLPPR4 or PLPPR3 or LPIN3 or LPIN1 or PLPP2 or PLPP5 or PLPP3 or PLPP4
   Evidence: PMID 15258914, 8403799

67. MAR00674, EC 2.7.1.94
   1-acylglycerol-LD-PC pool + ATP → ADP + H+ + 1-acylglycerol-3P pool  (cytosol)
   Genes: AGK Closed in the default model.

68. MAR00675, EC 2.7.1.94
   1-acylglycerol-LD-PE pool + ATP → ADP + H+ + 1-acylglycerol-3P pool  (cytosol)
   Genes: AGK Closed in the default model.

69. MAR00676, EC 2.7.1.94
   1-acylglycerol-LD-PS pool + ATP → ADP + H+ + 1-acylglycerol-3P pool  (cytosol)
   Genes: AGK Closed in the default model.

70. MAR00677, EC 2.7.1.94
   1-acylglycerol-LD-PI pool + ATP → ADP + H+ + 1-acylglycerol-3P pool  (cytosol)
   Genes: AGK Closed in the default model.

71. MAR00678, EC 2.7.1.94
   1-acylglycerol-LD-SM pool + ATP → ADP + H+ + 1-acylglycerol-3P pool  (cytosol)
   Genes: AGK Closed in the default model.

72. MAR04296, EC 4.2.3.2
   ethanolamine-phosphate + H2O → acetaldehyde + H+ + NH3 + Pi  (cytosol)
   Genes: ETNPPL
   Evidence: PMID 5498429 Closed in the default model.

73. MAR04390, EC 3.1.3.1
   DHAP + H2O → glycerone + Pi  (extracellular)
   Genes: ALPL or ALPP or ALPG or ALPI
   Evidence: PMID 1730777, 3042787 Closed in the default model.

74. MAR05254, EC 3.1.1.4
   H2O + PC-LD pool → 2-lysolecithin pool + H+ + fatty acid pool  (lysosome)
   Genes: PLA2G10 or PLA2G3 or PLA2G4C or PLA2G4A or PLA2G2D or PLA2G12A or PLA2G5 or PLA2G12B or PLA2G2F or PLA2G4D or PLB1 or PLA2G4F or JMJD7-PLA2G4B or PLA2G1B or PLAAT3 or PLA2G6 or PLA2G2C or PLA2G4E or PLA2G2A or PLA2G2E or PLA2G4B
   Evidence: PMID 11275266, 14744027, 7356635 Closed in the default model.

Subsystem: Glycerolipid metabolism